A KEGG organism pathway
Organism: Mycobacterium sp. JS623 (Prokaryotes > Bacteria > Actinomycetota > Mycobacterium)
Derived from the reference map by orthology, which does not show that the pathway is active here.

[Reaction sequence 1 (genes listed for only part of it)]
Step 1: D-Glucose 1-phosphate => UDP-glucose. UTP + D-Glucose 1-phosphate <=> Diphosphate + UDP-glucose (R00289, EC 2.7.7.9). Catalysed by UTP--glucose-1-phosphate uridylyltransferase: Mycsm_05251, Mycsm_06532.
Step 2: UDP-glucose => Amylose. UDP-glucose + Amylose <=> UDP + Amylose (R00292, EC 2.4.1.11). Catalysed by glycogen synthase: Mycsm_02204.
Step 3: From the substrate of step 1: D-Glucose 1-phosphate => ADP-glucose. ATP + D-Glucose 1-phosphate <=> Diphosphate + ADP-glucose (R00948, EC 2.7.7.27). Catalysed by glucose-1-phosphate adenylyltransferase: Mycsm_04875.
Step 4: ADP-glucose => Amylose. Reaction R02421. No gene is listed for this step.
Step 5: Amylose <=> Starch (R02110, EC 2.4.1.18). Catalysed by 1,4-alpha-glucan branching enzyme: Mycsm_04629; 1,4-alpha-glucan branching enzyme: Mycsm_02205.

[Reaction sequence 2 (genes listed for only part of it)]
Step 1: D-Glucose 1-phosphate => ADP-glucose. Reaction R00948 (Mycsm_04875), as in step 3 of reaction sequence 1.
Step 2: ADP-glucose => Amylose. Reaction R02421. No gene is listed for this step.
Step 3: Amylose => Starch. Reaction R02110 (Mycsm_04629, Mycsm_02205), as in step 5 of reaction sequence 1.
Step 4: Starch => Maltodextrin. Starch + n H2O <=> (n+1) Maltodextrin (R11261, EC 3.2.1.68). Catalysed by isoamylase: Mycsm_06296, Mycsm_02946.
Step 5: Maltodextrin <=> 1-alpha-D-[(1->4)-alpha-D-Glucosyl](n-1)-alpha-D-glucopyranoside (R01824, EC 5.4.99.15). Catalysed by (1->4)-alpha-D-glucan 1-alpha-D-glucosylmutase: Mycsm_02945.
Step 6: 1-alpha-D-[(1->4)-alpha-D-Glucosyl](n-1)-alpha-D-glucopyranoside => alpha,alpha-Trehalose. 1-alpha-D-[(1->4)-alpha-D-Glucosyl](n-1)-alpha-D-glucopyranoside + H2O <=> alpha,alpha-Trehalose + Maltodextrin (R11256, EC 3.2.1.141). Catalysed by maltooligosyltrehalose trehalohydrolase: Mycsm_02944.

[Reaction sequence 3]
Step 1: Starch => D-Glucose 1-phosphate. Starch + Orthophosphate <=> Amylose + D-Glucose 1-phosphate (R02111, EC 2.4.1.1). Catalysed by glycogen phosphorylase: Mycsm_04627; 4-alpha-glucanotransferase: Mycsm_03231.
Step 2: D-Glucose 1-phosphate <=> D-Glucose 6-phosphate (R08639, EC 5.4.2.2). Catalysed by phosphoglucomutase: Mycsm_01732.

[Further reactions]
* D-Glucose => D-Glucose 6-phosphate. ATP + D-Glucose <=> ADP + D-Glucose 6-phosphate (R00299, EC 2.7.1.2). Catalysed by glucokinase: Mycsm_00952.
* alpha,alpha-Trehalose => D-Glucose. alpha,alpha-Trehalose + H2O <=> 2 D-Glucose (R00010, EC 3.2.1.28). Catalysed by alpha,alpha-trehalase: Mycsm_04112.
* D-Glucose 6-phosphate <=> D-Fructose 6-phosphate (R00771, EC 5.3.1.9). Catalysed by glucose-6-phosphate isomerase: Mycsm_05296.
* UDP-glucose + D-Glucose 6-phosphate => alpha,alpha'-Trehalose 6-phosphate. UDP-glucose + alpha-D-Glucose 6-phosphate <=> UDP + alpha,alpha'-Trehalose 6-phosphate (R02737, EC 2.4.1.15). Catalysed by trehalose 6-phosphate synthase: Mycsm_05728.
* alpha,alpha-Trehalose => alpha,alpha'-Trehalose 6-phosphate. alpha,alpha-Trehalose + Protein N(pi)-phospho-L-histidine <=> alpha,alpha'-Trehalose 6-phosphate + Protein histidine (R02780, EC 2.7.1.201). Catalysed by sugar PTS system EIIA component: Mycsm_01696.
* D-Glucose 1-phosphate + ADP-glucose => alpha-Maltose 1-phosphate. ADP-glucose + D-Glucose 1-phosphate <=> ADP + alpha-Maltose 1-phosphate (R11530, EC 2.4.1.342). Catalysed by alpha-maltose-1-phosphate synthase: Mycsm_04876.
* alpha-Maltose 1-phosphate => Amylose. alpha-Maltose 1-phosphate + Amylose(n) <=> Orthophosphate + Amylose(n+2) (R09994, EC 2.4.99.16). Catalysed by starch synthase (maltosyl-transferring): Mycsm_04628.
* Cellulose => Cellodextrin. Cellulose + H2O <=> Cellulose + Cellodextrin (R11307, EC 3.2.1.4). Catalysed by endoglucanase: Mycsm_06408.
* Cellodextrin <=> Cellobiose (R11308, EC 3.2.1.4). Catalysed by endoglucanase: Mycsm_06408.
* Starch <=> Dextrin + Maltose (R02112, EC 3.2.1.1, 3.2.1.133). Catalysed by cyclomaltodextrinase / maltogenic alpha-amylase / neopullulanase: Mycsm_03311; maltose alpha-D-glucosyltransferase / alpha-amylase: Mycsm_06310.
* Maltose => D-Glucose. Maltose + H2O <=> 2 D-Glucose (R00028, EC 3.2.1.20). Catalysed by alpha-glucosidase: Mycsm_04286.
* Maltose <=> alpha,alpha-Trehalose (R01557, EC 5.4.99.16). Catalysed by maltose alpha-D-glucosyltransferase / alpha-amylase: Mycsm_06310.
* Maltose => Maltose 6'-phosphate. Protein N(pi)-phospho-L-histidine + Maltose <=> Protein histidine + Maltose 6'-phosphate (R04111, EC 2.7.1.208). Catalysed by sugar PTS system EIIA component: Mycsm_01696.
* Maltose => D-Glucose + Amylose. Amylose + n D-Glucose <=> n Maltose (R05196, EC 2.4.1.25). Catalysed by 4-alpha-glucanotransferase: Mycsm_03231.
* Maltose => alpha-Maltose 1-phosphate. ATP + Maltose <=> ADP + alpha-Maltose 1-phosphate (R09945, EC 2.7.1.175). Catalysed by maltokinase: Mycsm_06309.
* Cyclomaltodextrin => Maltodextrin. Cyclomaltodextrin + H2O <=> Maltodextrin (R03122, EC 3.2.1.54). Catalysed by cyclomaltodextrinase / maltogenic alpha-amylase / neopullulanase: Mycsm_03311.
* Maltodextrin => Maltose. Maltodextrin + H2O <=> Maltose (R11262, EC 3.2.1.1, 3.2.1.133). Catalysed by cyclomaltodextrinase / maltogenic alpha-amylase / neopullulanase: Mycsm_03311; maltose alpha-D-glucosyltransferase / alpha-amylase: Mycsm_06310.
* Sucrose => D-Glucose + D-Fructose. Sucrose + H2O <=> D-Fructose + D-Glucose (R00801, EC 3.2.1.20). Catalysed by alpha-glucosidase: Mycsm_04286.
* D-Fructose => D-Fructose 6-phosphate. ATP + D-Fructose <=> ADP + D-Fructose 6-phosphate (R00760, EC 2.7.1.4). Catalysed by fructokinase: Mycsm_05327.

This pathway is Starch and sucrose metabolism - Mycobacterium sp. JS623.
KEGG pathway msa00500
Class: Metabolism > Carbohydrate metabolism

[Modules complete in this genome]
* Glycogen biosynthesis, glucose-1P => glycogen/starch (M00854)
